Isoquinoline alkaloid biosynthesis in Streptomyces cattleya (strain ATCC 35852 / DSM 46488 / JCM 4925 / NBRC 14057 / NRRL 8057)
Subsystem of Path2Models BMID000000140354, a genome-scale metabolic model of Streptomyces cattleya (strain ATCC 35852 / DSM 46488 / JCM 4925 / NBRC 14057 / NRRL 8057). It holds 3 reactions and 11 genes.
The model assigns no subsystems; reactions are grouped by the KEGG pathway of their KEGG reaction, so a group may be only a fragment of its pathway. Arrows are two-way because the pipeline did not curate directions.

- H2O + dopamine + dioxygen <=> 3,4-dihydroxyphenylacetaldehyde + NH4(+) + hydrogen peroxide in the intracellular. 4-(2-Aminoethyl)-1,2-benzenediol:oxygen oxidoreductase(deaminating)(flavin-containing) (EC 1.4.3.21, 1.4.3.4, 1.4.3.6, 1.4.9.2), encoded by SCAT_p0886 or SCAT_p1120 or SCAT_5049 or MetaCyc_GJCM_6756_MONOMER.
- H(+) + H2O + dioxygen + L-tyrosine zwitterion <=> H(+) + NH4(+) + 3-(4-hydroxyphenyl)pyruvate + hydrogen peroxide in the intracellular. L-Tyrosine:oxygen oxidoreductase (deaminating) (EC 1.4.3.2), encoded by SCAT_0189 or SCAT_1056 or SCAT_1173 or SCAT_3188 or SCAT_4896.
- 2-oxoglutarate + L-tyrosine zwitterion <=> 3-(4-hydroxyphenyl)pyruvate + L-glutamate in the intracellular. L-tyrosine:2-oxoglutarate aminotransferase (EC 2.6.1.1, 2.6.1.5, 2.6.1.57, 2.6.1.9), encoded by SCAT_4896 or SCAT_0189 or SCAT_1056 or SCAT_1173 or SCAT_3188 or MetaCyc_GJCM_189_MONOMER or MetaCyc_GJCM_3212_MONOMER.

Genes: SCAT_p0886, SCAT_p1120, SCAT_5049, MetaCyc_GJCM_6756_MONOMER, SCAT_4896, SCAT_0189, SCAT_1056, SCAT_1173, SCAT_3188, MetaCyc_GJCM_189_MONOMER, MetaCyc_GJCM_3212_MONOMER